One subsystem of Path2Models BMID000000141048, a genome-scale metabolic model of Yersinia pestis (strain Z176003): 19 reactions and 16 genes.
The model assigns no subsystems; reactions are grouped by the KEGG pathway of their KEGG reaction, so a group may be only a fragment of its pathway. Arrows are two-way because the pipeline did not curate directions.

- H(+) + hydrogen peroxide + Iminoaspartate ⇌ dioxygen + L-aspartate(1-) in the intracellular. L-aspartate:oxygen oxidoreductase (EC 1.4.3.16), encoded by YPZ3_2391.
- H(+) + H(+) + Iminoaspartate + NADPH ⇌ L-aspartate(1-) + NADP(+) in the intracellular. L-aspartate:NADP+ oxidoreductase (deaminating) (EC 1.4.1.21), encoded by YPZ3_2391.
- H(+) + H(+) + NADH(2-) + Iminoaspartate ⇌ L-aspartate(1-) + NAD(+) in the intracellular. L-aspartate:NAD+ oxidoreductase (deaminating) (EC 1.4.1.21), encoded by YPZ3_2391.
- H2O + ATP + deamido-NAD(2-) + L-glutamine zwitterion ⇌ H(+) + diphosphate(3-) + AMP + NAD(+) + L-glutamate in the intracellular. Deamido-NAD+:L-glutamine amido-ligase (AMP-forming) (EC 6.3.1.5, 6.3.5.1), encoded by YPZ3_2419.
- H2O + NAD(+) ⇌ 2 H(+) + AMP + beta-nicotinamide D-ribonucleotide in the intracellular. NAD+ phosphohydrolase (EC 3.6.1.22, 3.6.1.9, 6.5.1.2), encoded by YPZ3_3297.
- H(+) + ATP + beta-nicotinamide D-ribonucleotide ⇌ diphosphate(3-) + NAD(+) in the intracellular. ATP:nicotinamide-nucleotide adenylyltransferase (EC 2.7.7.1, 2.7.7.18), encoded by YPZ3_2301.
- H(+) + NADP(+) + ADP ⇌ ATP + NAD(+) in the intracellular. ATP:NAD+ 2'-phosphotransferase (EC 2.7.1.23), encoded by YPZ3_1004 or YPZ3_1568 or YPZ3_1569 or YPZ3_3455.
- NADPH + NAD(+) ⇌ NADH(2-) + NADP(+) in the intracellular. NADPH:NAD+ oxidoreductase (EC 1.6.1.1, 1.6.1.2), encoded by YPZ3_3455 or YPZ3_1568 or YPZ3_1569 or YPZ3_1004.
- H(+) + diphosphate(3-) + AMP + NAD(+) ⇌ NH4(+) + ATP + deamido-NAD(2-) in the intracellular. deamido-NAD+:ammonia ligase (AMP-forming) (EC 6.3.1.5, 6.3.5.1), encoded by YPZ3_2419.
- H2O + deamido-NAD(2-) ⇌ 2 H(+) + AMP + nicotinate beta-D-ribonucleotide in the intracellular. Deamino-NAD+ nucleotidohydrolase (EC 3.6.1.22, 3.6.1.9), encoded by YPZ3_3297.
- 2 H(+) + 5-phosphoribosyl diphosphate + quinolinate(2-) ⇌ diphosphate(3-) + CO(2) + nicotinate beta-D-ribonucleotide in the intracellular. Nicotinate-nucleotide:pyrophosphate phosphoribosyltransferase (carboxylating) (EC 2.4.2.19), encoded by YPZ3_3021.
- nicotinate beta-D-ribonucleotide + H2O ⇌ beta-D-ribosylnicotinate + phosphate in the intracellular. Nicotinate D-ribonucleotide phosphohydrolase (EC 3.1.3.5), encoded by YPZ3_2262 or YPZ3_2724 or YPZ3_2957.
- H(+) + nicotinate + alpha-D-ribose 1-phosphate(2-) ⇌ beta-D-ribosylnicotinate + phosphate in the intracellular. Nicotinate D-ribonucleoside:orthophosphate ribosyltransferase (EC 2.4.2.1), encoded by YPZ3_0427.
- H(+) + nicotinate beta-D-ribonucleotide + ATP ⇌ diphosphate(3-) + deamido-NAD(2-) in the intracellular. ATP:nicotinamide-nucleotide adenylyltransferase (EC 2.7.7.1, 2.7.7.18), encoded by YPZ3_2301.
- H(+) + nicotinate + 5-phosphoribosyl diphosphate ⇌ diphosphate(3-) + nicotinate beta-D-ribonucleotide in the intracellular. Nicotinate D-ribonucleotide:diphosphate phosphoribosyltransferase (EC 2.4.2.11), encoded by YPZ3_1290.
- H2O + nicotinamide ⇌ NH4(+) + nicotinate in the intracellular. Nicotinamide amidohydrolase (EC 3.5.1.19), encoded by YPZ3_1684.
- H2O + beta-nicotinamide D-ribonucleotide ⇌ beta-nicotinamide D-riboside + phosphate in the intracellular. Nicotinamide ribonucleotide phosphohydrolase (EC 3.1.3.5), encoded by YPZ3_2262 or YPZ3_2724 or YPZ3_2957.
- H(+) + nicotinamide + alpha-D-ribose 1-phosphate(2-) ⇌ beta-nicotinamide D-riboside + phosphate in the intracellular. N-Ribosylnicotinamide:orthophosphate ribosyltransferase (EC 2.4.2.1), encoded by YPZ3_0427.
- Iminoaspartate + glycerone phosphate ⇌ 2 H2O + quinolinate(2-) + phosphate in the intracellular. glycerone phosphate:iminosuccinate alkyltransferase (cyclizing) (EC 2.5.1.72), encoded by YPZ3_1022.

Subsystem: Nicotinate and nicotinamide metabolism